Vitamin B6 metabolism in Leyella stercorea DSM 18206
Subsystem of Prevotella_stercorea_DSM_18206 (opencobra/cobratoolbox), a genome-scale metabolic model of Leyella stercorea DSM 18206. It holds 4 reactions and 5 genes.

- H2O + D-Erythrose 4-phosphate + NAD+ ⇌ 2 H+ + NADH + 4-Phospho-D-erythronate in the cytosol. Erythrose 4-phosphate dehydrogenase (EC 1.2.1.72), encoded by g.23116.CDS.1771.
- D-ribulose 5-phosphate(2-) + L-glutamine + Glyceraldehyde 3-phosphate → H+ + 3 H2O + L-glutamate(1-) + phosphate + Pyridoxal 5'-phosphate in the cytosol. Pyridoxine biosynthesis glutamine amidotransferase, encoded by g.23116.CDS.1299 or g.23116.CDS.1390.
- L-glutamate(1-) + 2-Oxo-3-hydroxy-4-phosphobutanoate ⇌ 2-Oxoglutarate + O-Phospho-4-hydroxy-L-threonine in the cytosol. O-Phospho-4-hydroxy-L-threonine:2-oxoglutarate aminotransferase (EC 2.6.1.52), encoded by g.23116.CDS.1535.
- NAD+ + O-Phospho-4-hydroxy-L-threonine ⇌ H+ + NADH + 2-Amino-3-oxo-4-phosphonooxybutyrate in the cytosol. NAD-dependent threonine 4-phosphate dehydrogenase, encoded by g.23116.CDS.2216.